674529.279 (emmamglass/ProbioticsAndWomensHealth): Biotin metabolism
Organism: Bacteroides faecis
7 reactions and 9 genes.
The model file names no subsystems; reactions are grouped by the subsystem or pathway that their identifiers have in BiGG, VMH, KEGG or MetaCyc, so a group may be only a fragment of its pathway.
Identifiers like btho:Btheta7330_01770 are KEGG genes, often of other species, which seem to stand in for this genome's matching genes.

1. S-Adenosyl-L-Methionine:Malonyl-Coa O-Methyltransferase, EC 2.1.1.197
   S-Adenosyl-L-methionine + Malonyl-CoA <-> Malonyl-CoA methyl ester + S-Adenosyl-homocysteine  (cytosol)
   Genes: btho:Btheta7330_01770 or vhr:AL538_15705

2. Biotin:CoA ligase (AMP-forming), EC 6.2.1.11, 6.3.4.10, 6.3.4.11
   BIOT + ATP -> Biotinyl-5-AMP + PPi  (cytosol)
   Genes: btho:Btheta7330_00804

3. Biotinyl-5'-AMP:apo-[carboxylase] ligase (AMP-forming), EC 6.3.4.10, 6.3.4.11, 6.3.4.15
   Apo-[carboxylase] + Biotinyl-5-AMP <-> AMP + 2 H+ + Holo-[carboxylase]  (cytosol)
   Genes: btho:Btheta7330_00804

4. 6-Carboxyhexanoyl-Coa:L-Alanine C-Carboxyhexanoyltransferase (Decarboxylating), EC 2.3.1.47
   Pimeloyl-CoA + L-Alanine + H+ <-> 8-Amino-7-oxononanoate + CoA + CO2  (cytosol)
   Genes: bth:BT_0870 or bth:BT_1443

5. 7,8-diaminonanoate transaminase, EC 2.6.1.62
   S-Adenosyl-L-methionine + 8-Amino-7-oxononanoate <-> S-Adenosyl-4-methylthio-2-oxobutanoate + 7-8-Diaminononanoate  (cytosol)
   Genes: btho:Btheta7330_01773

6. 7,8-Diaminononanoate:carbon-dioxide cyclo-ligase, EC 6.3.3.3
   7-8-Diaminononanoate + ATP + CO2 -> Dethiobiotin + ADP + Phosphate + 3 H+  (cytosol)
   Genes: bxy:BXY_44490 or sgl:SG1466

7. Pimelyl-[Acyl-Carrier Protein] Methyl Ester Hydrolase, EC 3.1.1.85
   O-[S-(6-methoxycarbonylhexanoyl)pantetheine-4'-phosphoryl]-L-serine(1-) residue + H2O <-> 7-Hydroxy-7-oxoheptanoyl-[acyl-carrier protein] + Methanol  (cytosol)
   Genes: btho:Btheta7330_01771